PC (cumbof/muODE): L-arginine biosynthesis IV (archaebacteria)
Organism: an organism or community that the file does not name
4 reactions and 5 genes.

reaction | equation | compartment | EC | gene rule | PMID
hydrogen-carbonate:L-glutamine amido-ligase (ADP-forming, carbamate-phosphorylating) | H2O + 2 ATP + L-Glutamine + H2CO3 → 2 H+ + 2 ADP + Phosphate + L-Glutamate + Carbamoylphosphate | cytosol | 6.3.5.5 | (CP102288_1_1362 or CP102288_1_228) and CP102288_1_1363 | -
L-Citrulline:L-aspartate ligase (AMP-forming) | ATP + L-Aspartate + Citrulline → 2 H+ + AMP + PPi + L-Argininosuccinate | cytosol | 6.3.4.5 | CP102288_1_2684 | -
2-(Nomega-L-arginino)succinate arginine-lyase (fumarate-forming) | L-Argininosuccinate ⇌ Fumarate + L-Arginine | cytosol | 4.3.2.1 | CP102288_1_2236 | -
rxn07456 | 2 ATP + NH3 + H2CO3 → 2 H+ + 2 ADP + Phosphate + Carbamoylphosphate | cytosol | 6.3.5.5 | (CP102288_1_1362 or CP102288_1_228) and CP102288_1_1363 | -

Genes: CP102288_1_1362, CP102288_1_228, CP102288_1_1363, CP102288_1_2236, CP102288_1_2684